One subsystem of 170187.11 (emmamglass/PATHGENN), a genome-scale metabolic model of Streptococcus pneumoniae TIGR4: 4 reactions and 2 genes.
The model file names no subsystems; reactions are grouped by the subsystem or pathway that their identifiers have in BiGG, VMH, KEGG or MetaCyc, so a group may be only a fragment of its pathway.
The model names genes by KEGG entries, such as ccyn:CGC48_05255. These are probably homologs, not this organism's own genes.

1. rxn07804, EC 1.-.-.-
   Trinitrotoluene + 2 NADPH + 2 H+ <=> 4-Hydroxylamino-2,6-dinitrotoluene + H2O + 2 NADP  (cytosol)
   Genes: ccyn:CGC48_05255

2. rxn07807, EC 1.-.-.-
   2 NADH + 2 H+ + Trinitrotoluene <=> H2O + 2 NAD + 4-Hydroxylamino-2,6-dinitrotoluene  (cytosol)
   Genes: ccyn:CGC48_05255

3. rxn07832, EC 1.-.-.-
   2 NADH + 2 H+ + Trinitrotoluene <=> 2-Hydroxylamino-4,6-dinitrotoluene + H2O + 2 NAD  (cytosol)
   Genes: ccyn:CGC48_05255

4. R09233, EC 1.14.12.-, 1.14.12.24
   2,4-DNT + NADH + O2 + H+ <=> 4-Methyl-5-nitrocatechol + NAD + Nitrite  (cytosol)
   Genes: pbm:CL52_14600

Subsystem: Nitrotoluene degradation